One subsystem of SRR9220031.asm1 (Gibbons-Lab/2021_microbiome_course_data), a genome-scale metabolic model of an organism or community that the file does not name: 4 reactions and 5 genes.
The model file names no subsystems; reactions are grouped by the subsystem or pathway that their identifiers have in BiGG, VMH, KEGG or MetaCyc, so a group may be only a fragment of its pathway.

- L-Malate + Nicotinamide adenine dinucleotide phosphate → CO2 + Nicotinamide adenine dinucleotide phosphate - reduced + Pyruvate in the cytosol. Malic enzyme (NADP) (EC 1.1.1.40), encoded by k141_55_14.
- H2O + Diphosphate → H+ + 2 Phosphate in the cytosol. Inorganic diphosphatase (EC 3.6.1.1), encoded by k141_114_136 or k141_35_5 or k141_74_33.
- H2O + Inorganic triphosphate → H+ + Phosphate + Diphosphate in the cytosol. Inorganic triphosphatase (EC 3.6.1.25), encoded by k141_114_136 or k141_35_5.
- CO2 + H2O + Phosphoenolpyruvate → H+ + Oxaloacetate + Phosphate in the cytosol. Phosphoenolpyruvate carboxylase (EC 4.1.1.31), encoded by k141_14_10.

Subsystem: Anaplerotic Reactions